One subsystem of Marinobacter-adhaerens-HP15-LB (27410/course-materials), a genome-scale metabolic model of Marinobacter adhaerens HP15: 7 reactions and 9 genes.
The model file names no subsystems; reactions are grouped by the subsystem or pathway that their identifiers have in BiGG, VMH, KEGG or MetaCyc, so a group may be only a fragment of its pathway.

- H2O + 2-Methylprop-2-enoyl-CoA → (S)-3-Hydroxyisobutyryl-CoA in the cytosol. 3-hydroxyacyl-CoA dehydratase (3-hydroxyisobutyryl-CoA) (mitochondria) (EC 4.2.1.17), no gene assigned.
- H2O + Trans-2-Methylbut-2-enoyl-CoA ⇌ (S)-3-Hydroxy-2-methylbutyryl-CoA in the cytosol. 2 Methylprop 2 enoyl CoA  2 Methylbut 2 enoyl CoA (EC 4.2.1.17), encoded by KQ249_RS04180 [WP_014575643_1] or KQ249_RS08675 [WP_014576392_1].
- Nicotinamide adenine dinucleotide + (S)-3-Hydroxy-2-methylbutyryl-CoA ⇌ H+ + Nicotinamide adenine dinucleotide - reduced + 2-Methyl-3-acetoacetyl-CoA in the cytosol. 3 hydroxyacyl CoA dehydrogenase  2 Methylacetoacetyl CoA (EC 1.1.1.35), no gene assigned.
- Coenzyme A + 2-Methyl-3-acetoacetyl-CoA → Acetyl-CoA + Propanoyl-CoA in the cytosol. 2-Methylacetyl-CoA thiolase (EC 2.3.1.9), encoded by KQ249_RS04370 [WP_014575680_1] or KQ249_RS04145 [WP_041644815_1].
- 4-Methyl-2-oxopentanoate + Coenzyme A + Nicotinamide adenine dinucleotide → CO2 + Nicotinamide adenine dinucleotide - reduced + Isovaleryl-CoA in the cytosol. 2-oxoisovalerate dehydrogenase (acylating; 4-methyl-2-oxopentaoate) (EC 1.2.1.25), encoded by KQ249_RS02535 [WP_014578971_1] or (KQ249_RS04435 [WP_014575692_1] and KQ249_RS04445 [WP_014575695_1] and lpdA [WP_014575696_1] and KQ249_RS04440 [WP_041644839_1]).
- 3-Methyl-2-oxobutanoate + Coenzyme A + Nicotinamide adenine dinucleotide → CO2 + Nicotinamide adenine dinucleotide - reduced + Isobutyryl-CoA in the cytosol. 2-oxoisovalerate dehydrogenase (acylating; 3-methyl-2-oxobutanoate) (EC 1.2.1.25), encoded by KQ249_RS02535 [WP_014578971_1] or (KQ249_RS04435 [WP_014575692_1] and KQ249_RS04445 [WP_014575695_1] and lpdA [WP_014575696_1] and KQ249_RS04440 [WP_041644839_1]).
- (S)-3-Methyl-2-oxopentanoate + Coenzyme A + Nicotinamide adenine dinucleotide → CO2 + Nicotinamide adenine dinucleotide - reduced + 2-Methylbutanoyl-CoA in the cytosol. 2-oxoisovalerate dehydrogenase (acylating; 3-methyl-2-oxopentanoate) (EC 1.2.1.25), encoded by KQ249_RS02535 [WP_014578971_1] or (KQ249_RS04435 [WP_014575692_1] and KQ249_RS04445 [WP_014575695_1] and lpdA [WP_014575696_1] and KQ249_RS04440 [WP_041644839_1]).

Subsystem: Valine, leucine and isoleucine degradation